One subsystem of EMBL GEMs Bacteroides graminisolvens DSM 19988 JCM 15093, a genome-scale metabolic model of Bacteroides graminisolvens DSM 19988 JCM 15093: 23 reactions and 14 genes.
The model file names no subsystems; reactions are grouped by the subsystem or pathway that their identifiers have in BiGG, VMH, KEGG or MetaCyc, so a group may be only a fragment of its pathway.

1. Calcium / sodium antiporter (1:1)
   Calcium [cytosol] + Sodium [periplasm] <=> Sodium [cytosol] + Calcium [periplasm]
   Genes: WP_024996003.1

2. Chloride transport out via proton antiport (2:1) (periplasm)
   H+ [cytosol] + 2 Chloride [periplasm] => 2 Chloride [cytosol] + H+ [periplasm]
   Genes: WP_027317969.1

3. Cobalt (Co+2) transport out via proton antiport (periplasm)
   Co2+ [cytosol] + H+ [periplasm] => H+ [cytosol] + Co2+ [periplasm]
   Genes: WP_024997277.1

4. Fe-enterobactin transport via ABC system (periplasm), EC 3.6.3.34
   ATP [cytosol] + H2O [cytosol] + Fe-enterobactin [periplasm] => ADP [cytosol] + Fe-enterobactin [cytosol] + H+ [cytosol] + Phosphate [cytosol]

5. Fe-enterobactin reduction (Fe(III)-unloading)
   2 Fe-enterobactin + Reduced FMN => 2 Enterochelin + 2 Fe2+ + FMN + 2 H+  (cytosol)

6. Enterochelin transport (secretion periplasm)
   Enterochelin [periplasm] + H+ [periplasm] => H+ [cytosol] + Enterochelin [extracellular space]
   Genes: WP_024997209.1

7. Ferroxidase, EC 1.16.3.1
   4 Fe2+ + 4 H+ + O2 => 4 Fe3+ + 2 H2O  (periplasm)

8. Magnesium (Mg+2) ABC transporter (ubtake, periplasm), EC 3.6.3.2
   ATP [cytosol] + H2O [cytosol] + Magnesium [periplasm] => ADP [cytosol] + H+ [cytosol] + Magnesium [cytosol] + Phosphate [cytosol]
   Genes: WP_027317719.1

9. Sodium transport out via proton antiport (cytoplasm to periplasm)
   Sodium [cytosol] + H+ [periplasm] => H+ [cytosol] + Sodium [periplasm]
   Genes: WP_024995315.1 or WP_024997226.1

10. Ammonia reversible transport (periplasm)
   Ammonium [periplasm] <=> Ammonium [cytosol]
   Genes: WP_024996185.1 (can also be spontaneous)

11. O2 transport via diffusion (periplasm)
   O2 [periplasm] <=> O2 [cytosol]
   Genes: none (spontaneous)

12. Phosphate reversible transport via symport (periplasm)
   H+ [periplasm] + Phosphate [periplasm] <=> H+ [cytosol] + Phosphate [cytosol]
   Genes: WP_024995711.1

13. Cadmium (Cd+2) transport out via proton antiport (periplasm)
   Cadmium [cytosol] + H+ [periplasm] => H+ [cytosol] + Cadmium [periplasm]
   Genes: WP_024997277.1

14. Cadmium (+2) transport in via permease (no H+)
   Cadmium [periplasm] => Cadmium [cytosol]

15. Potassium transport in via proton symport (periplasm)
   H+ [periplasm] + Potassium [periplasm] => H+ [cytosol] + Potassium [cytosol]
   Genes: WP_024995941.1 or WP_051260505.1 or (WP_024995941.1 and WP_034781586.1)

16. Potassium transport out via proton antiport (periplasm)
   Potassium [cytosol] + H+ [periplasm] => H+ [cytosol] + Potassium [periplasm]
   Genes: WP_024996497.1

17. Manganese (Mn+2) transport out via proton antiport (periplasm)
   Mn2+ [cytosol] + H+ [periplasm] => H+ [cytosol] + Mn2+ [periplasm]
   Genes: WP_024997277.1

18. Manganese transport in via permease (no H+)
   Mn2+ [periplasm] => Mn2+ [cytosol]

19. Nickle (Ni+2) transport out via proton antiport (periplasm)
   Nickel [cytosol] + H+ [periplasm] => H+ [cytosol] + Nickel [periplasm]
   Genes: WP_024997277.1

20. Nickel (+2) transport in via permease (no H+)
   Nickel [periplasm] => Nickel [cytosol]

21. Zinc (Zn+2) ABC transporter, efflux (periplasm), EC 3.6.3.5
   ATP [cytosol] + H2O [cytosol] + Zinc [cytosol] => ADP [cytosol] + H+ [cytosol] + Phosphate [cytosol] + Zinc [periplasm]
   Genes: WP_081698323.1

22. Zinc transport in via permease (no H+)
   Zinc [periplasm] => Zinc [cytosol]

23. Zinc (Zn+2) transport out via proton antiport (periplasm)
   Zinc [cytosol] + H+ [periplasm] => H+ [cytosol] + Zinc [periplasm]
   Genes: WP_024997277.1

Genes: WP_024996003.1, WP_024997277.1, WP_027317969.1, WP_024997209.1, WP_024995941.1, WP_051260505.1, WP_034781586.1, WP_024996497.1, WP_027317719.1, WP_024995315.1, WP_024997226.1, WP_024996185.1, WP_024995711.1, WP_081698323.1

Subsystem: Inorganic Ion Transport and Metabolism